AGORA2 Streptococcus agalactiae STIR CD 21: Geraniol degradation
Organism: Streptococcus agalactiae STIR CD 21
3 reactions and 5 genes.

1. geranial:NAD+ oxidoreductase
   H2O + NAD+ + trans-Citral <=> Geranic acid + 2 H+ + NADH  (cytosol)
   Genes: SAG0125_RS111840 or WP_000542450.1

2. 3-hydroxy-5-methylhex-4-enoyl-CoA:NAD+ oxidoreductase
   3-Hydroxy-5-methylhex-4-enoyl-CoA + NAD+ <=> 5-Methyl-3-oxo-4-hexenoyl-CoA + H+ + NADH  (cytosol)
   Genes: SAG0125_RS120365

3. 3-hydroxy-3-(4-methylpent-3-en-1-yl)glutaryl-CoA acetate-lyase
   3-Hydroxy-3-(4-methylpent-3-en-1-yl)glutaryl-CoA <=> 7-Methyl-3-oxo-6-octenoyl-CoA + Acetate  (cytosol)
   Genes: WP_000654092.1 or SAG0125_RS116430

Genes: SAG0125_RS111840, WP_000542450.1, SAG0125_RS120365, WP_000654092.1, SAG0125_RS116430